Reactions with no subsystem in Lacticaseibacillus rhamnosus (part 1 of 2)
Subsystem of Lactobacillus rhamnosus strain Lrh17 (Tjmoutinho/Lactobacillus), a genome-scale metabolic model of Lacticaseibacillus rhamnosus. It holds 300 reactions and 230 genes.

1. N-Acyl-L-aspartate amidohydrolase (rxn00390_c), EC 3.5.1.15
   H2O + N-Acyl-L-aspartate ⇌ L-Aspartate + Carboxylic acid  (cytosol)
   Genes: 47715_._165_._peg_._320

2. aminopeptidase (rxn12637_c), EC 3.4.13.18
   H2O + gly-asp-L ⇌ Glycine + L-Aspartate  (cytosol)
   Genes: 47715_._165_._peg_._532 or (47715_._165_._peg_._2090 or 47715_._165_._peg_._2118)

3. Gly-Phe aminopeptidase (rxn12846_c), EC 3.4.11.2
   H2O + Gly-Phe ⇌ Glycine + L-Phenylalanine  (cytosol)
   Genes: 47715_._165_._peg_._532 or (47715_._165_._peg_._2090 or 47715_._165_._peg_._2118)

4. aminopeptidase (rxn12641_c), EC 3.4.13.18
   H2O + L-alanylglycine ⇌ Glycine + L-Alanine  (cytosol)
   Genes: 47715_._165_._peg_._532 or (47715_._165_._peg_._2090 or 47715_._165_._peg_._2118)

5. Gly-Try aminopeptidase (rxn12847_c), EC 3.4.11.2
   H2O + Gly-Tyr ⇌ Glycine + L-Tyrosine  (cytosol)
   Genes: 47715_._165_._peg_._532 or (47715_._165_._peg_._2090 or 47715_._165_._peg_._2118)

6. aminopeptidase (rxn12646_c), EC 3.4.13.18
   H2O + Gly-Gln ⇌ Glycine + L-Glutamine  (cytosol)
   Genes: 47715_._165_._peg_._532 or (47715_._165_._peg_._2090 or 47715_._165_._peg_._2118)

7. Gly-Cys aminopeptidase (rxn12844_c), EC 3.4.11.2
   H2O + Gly-Cys ⇌ Glycine + L-Cysteine  (cytosol)
   Genes: 47715_._165_._peg_._532 or (47715_._165_._peg_._2090 or 47715_._165_._peg_._2118)

8. methionyl aminopeptidase (rxn12634_c)
   H2O + gly-glu-L ⇌ L-Glutamate + Glycine  (cytosol)
   Genes: 47715_._165_._peg_._532 or (47715_._165_._peg_._2090 or 47715_._165_._peg_._2118)

9. 10-Formyltetrahydrofolate:L-glutamate ligase (ADP-forming) (rxn01210_c), EC 6.3.2.12, 6.3.2.17
   ATP + L-Glutamate + 10-Formyltetrahydrofolate → ADP + Phosphate + H+ + 10-Formyl-THF-L-glutamate  (cytosol)
   Genes: 47715_._165_._peg_._1194 and 47715_._165_._peg_._1194

10. methionyl aminopeptidase (rxn12640_c)
   H2O + ala-L-glu-L ⇌ L-Glutamate + L-Alanine  (cytosol)
   Genes: 47715_._165_._peg_._532 or (47715_._165_._peg_._2090 or 47715_._165_._peg_._2118)

11. 4-Hydroxy-L-glutamate:2-oxoglutarate aminotransferase (rxn02339_c), EC 2.6.1.23
   2-Oxoglutarate + 4-Hydroxy-L-glutamate ⇌ L-Glutamate + 4-Hydroxy-2-oxoglutarate  (cytosol)
   Genes: 47715_._165_._peg_._1921 or 47715_._165_._peg_._2117 or 47715_._165_._peg_._2998

12. ATP:L-glutamate 1-phosphotransferase (rxn00181_c), EC 2.7.2.13
   ATP + L-Glutamate + H+ ⇌ ADP + L-Glutamyl 1-phosphate  (cytosol)
   Genes: 47715_._165_._peg_._860

13. GramPositiveBiomass auto biomass (bio1)
   41.2914 ATP + 0.00793966 NAD + 0.00793966 NADP + 0.00793966 CoA + 0.00793966 FAD + 0.00793966 Pyridoxal phosphate + 0.00793966 S-Adenosyl-L-methionine + 0.261005 L-Glutamate + 0.00793966 Heme + 0.00793966 Mn2+ + 0.409331 Glycine + 0.00793966 Zn2+ + 0.267561 L-Alanine + 0.0424026 GTP + 0.323695 L-Lysine + 0.148326 L-Aspartate + 0.00793966 GSH + 0.00793966 Sulfate + 0.193398 L-Arginine + 0.0261242 CTP + 0.261005 L-Glutamine + 0.216753 L-Serine + 0.00793966 TPP + 0.00793966 Cu2+ + 0.113498 L-Methionine + 0.0282247 UTP + 0.00793966 Ca2+ + 0.0544956 L-Tryptophan + 0.176189 L-Phenylalanine + 41.257 H+ + 0.11104 L-Tyrosine + 0.056954 L-Cysteine + 0.00793966 Tetrahydrofolate + 0.00793966 Cl- + 0.34746 L-Leucine + 0.0143428 dATP + 0.00793966 Putrescine + 0.0819482 L-Histidine + 0.161028 L-Proline + 0.148326 L-Asparagine + 0.00793966 Co2+ + 0.307716 L-Valine + 0.186842 L-Threonine + 0.00793966 Calomide + 0.00793966 10-Formyltetrahydrofolate + 0.00793966 K+ + 0.00793966 Riboflavin + 0.0125315 dGTP + 0.00793966 Mg + 0.00793966 Spermidine + 0.270429 L-Isoleucine + 0.00793966 5-Methyltetrahydrofolate + 0.0125315 dCTP + 0.0143428 TTP + 0.00793966 Siroheme + 0.00180606 Bactoprenyl diphosphate + 0.00793966 Fe2+ + 0.00793966 fe3 + 0.00180606 tcam + 0.00793966 ACP + 0.00793966 2-Demethylmenaquinone 8 + 0.00793966 Menaquinone 8 + 0.00858713 phosphatidylethanolamine dioctadecanoyl + 0.00858713 Phosphatidylglycerol dioctadecanoyl + 0.00793966 Ubiquinone-8 + 0.00180606 Peptidoglycan polymer (n subunits) + 0.00180606 glycerol teichoic acid (n=45), linked, unsubstituted + 0.00180606 glycerol teichoic acid (n=45), linked, D-ala substituted + 0.00180606 glycerol teichoic acid (n=45), linked, glucose substituted + 0.00858713 Diisoheptadecanoylphosphatidylethanolamine + 0.00858713 Dianteisoheptadecanoylphosphatidylethanolamine + 0.00858713 Diisoheptadecanoylphosphatidylglycerol + 0.00858713 Dianteisoheptadecanoylphosphatidylglycerol + 0.00180606 Stearoyllipoteichoic acid (n=24), linked, unsubstituted + 0.00180606 Isoheptadecanoyllipoteichoic acid (n=24), linked, unsubstituted + 0.00180606 Anteisoheptadecanoyllipoteichoic acid (n=24), linked, unsubstituted + 0.00180606 Stearoyllipoteichoic acid (n=24), linked, glucose substituted + 0.00180606 Isoheptadecanoyllipoteichoic acid (n=24), linked, glucose substituted + 0.00180606 Anteisoheptadecanoyllipoteichoic acid (n=24), linked, glucose substituted + 0.00180606 Stearoyllipoteichoic acid (n=24), linked, N-acetyl-D-glucosamine + 0.00180606 Isoheptadecanoyllipoteichoic acid (n=24), linked, N-acetyl-D-glucosamine + 0.00180606 Anteisoheptadecanoyllipoteichoic acid (n=24), linked, N-acetyl-D-glucosamine + 0.00180606 Stearoyllipoteichoic acid (n=24), linked, D-alanine substituted + 0.00180606 Isoheptadecanoyllipoteichoic acid (n=24), linked, D-alanine substituted + 0.00180606 Anteisoheptadecanoyllipoteichoic acid (n=24), linked, D-alanine substituted + 0.00858713 Stearoylcardiolipin (B. subtilis) + 0.00858713 Isoheptadecanoylcardiolipin (B. subtilis) + 0.00858713 Anteisoheptadecanoylcardiolipin (B. subtilis) + Protein biosynthesis + DNA replication + RNA transcription → 45.354 H2O + 41.257 ADP + 41.2491 Phosphate + 0.184895 PPi + 0.00793966 Dimethylbenzimidazole + 0.00793966 Cobinamide + Biomass + 0.00793966 apo-ACP + 0.00722423 Peptidoglycan polymer (n-1 subunits)  (cytosol)

14. Peptidoglycan subunit synthesis (rxn10199_c)
   Undecaprenyl-diphospho-N-acetylmuramoyl--N-acetylglucosamine-L-ala-D-glu-meso-2-6-diaminopimeloyl-D-ala-D-ala + Peptidoglycan polymer (n-1 subunits) ⇌ Bactoprenyl diphosphate + Peptidoglycan polymer (n subunits)  (cytosol)
   Genes: 47715_._165_._peg_._1579 or 47715_._165_._peg_._1926 or 47715_._165_._peg_._739

15. Teichoic acid (D-alanine substituted) export (rxn10196_c), EC 3.6.3.40
   Prenol-45n teichoic acid-alanine substituted + Peptidoglycan polymer (n-1 subunits) → H+ + Undecaprenylphosphate + glycerol teichoic acid (n=45), linked, D-ala substituted  (cytosol)

16. Teichoic acid (unsubstituted) export (rxn10194_c), EC 3.6.3.40
   Prenol-45n teichoic acid + Peptidoglycan polymer (n-1 subunits) → H+ + Undecaprenylphosphate + glycerol teichoic acid (n=45), linked, unsubstituted  (cytosol)

17. Teichoic acid (glucose substituted) export (rxn10195_c), EC 3.6.3.40
   Prenol-45n teichoic acid-glucose substituted + Peptidoglycan polymer (n-1 subunits) → H+ + Undecaprenylphosphate + glycerol teichoic acid (n=45), linked, glucose substituted  (cytosol)

18. methionyl aminopeptidase (rxn12644_c)
   H2O + ala-L-Thr-L ⇌ L-Alanine + L-Threonine  (cytosol)
   Genes: 47715_._165_._peg_._532 or (47715_._165_._peg_._2090 or 47715_._165_._peg_._2118)

19. aminopeptidase (rxn12639_c), EC 3.4.13.18
   H2O + Ala-Gln ⇌ L-Alanine + L-Glutamine  (cytosol)
   Genes: 47715_._165_._peg_._532 or (47715_._165_._peg_._2090 or 47715_._165_._peg_._2118)

20. aminopeptidase (rxn12633_c), EC 3.4.13.18
   H2O + ala-L-asp-L ⇌ L-Alanine + L-Aspartate  (cytosol)
   Genes: 47715_._165_._peg_._532 or (47715_._165_._peg_._2090 or 47715_._165_._peg_._2118)

21. aminopeptidase (rxn12642_c), EC 3.4.13.18
   H2O + Ala-His ⇌ L-Alanine + L-Histidine  (cytosol)
   Genes: 47715_._165_._peg_._532 or (47715_._165_._peg_._2090 or 47715_._165_._peg_._2118)

22. methionyl aminopeptidase (rxn12636_c)
   H2O + H+ + met-L-ala-L ⇌ L-Alanine + L-Methionine  (cytosol)
   Genes: 47715_._165_._peg_._532 or (47715_._165_._peg_._2090 or 47715_._165_._peg_._2118)

23. aminopeptidase (rxn12635_c), EC 3.4.13.18
   H2O + Gly-Met ⇌ Glycine + L-Methionine  (cytosol)
   Genes: 47715_._165_._peg_._532 or (47715_._165_._peg_._2090 or 47715_._165_._peg_._2118)

24. Gly-Leu aminopeptidase (rxn12845_c), EC 3.4.11.2
   H2O + Gly-Leu ⇌ Glycine + L-Leucine  (cytosol)
   Genes: 47715_._165_._peg_._532 or (47715_._165_._peg_._2090 or 47715_._165_._peg_._2118)

25. Glycodeoxycholate amidohydrolase (rxn03094_c), EC 3.5.1.24
   H2O + Glycodeoxycholate ⇌ Glycine + Deoxycholate  (cytosol)
   Genes: 47715_._165_._peg_._511

26. methionyl aminopeptidase (rxn12645_c)
   H2O + gly-asn-L ⇌ Glycine + L-Asparagine  (cytosol)
   Genes: 47715_._165_._peg_._532 or (47715_._165_._peg_._2090 or 47715_._165_._peg_._2118)

27. Taurodeoxycholate amidohydrolase (rxn03095_c), EC 3.5.1.24
   H2O + Taurodeoxycholate ⇌ Taurine + Deoxycholate  (cytosol)
   Genes: 47715_._165_._peg_._511

28. N(alpha)-Benzyloxycarbonyl-L-leucine urethanehydrolase (rxn01854_c), EC 3.5.1.64
   H2O + H+ + N(alpha)-Benzyloxycarbonyl-L-leucine ⇌ CO2 + L-Leucine + Phenylcarbinol  (cytosol)
   Genes: 47715_._165_._peg_._1595

29. L-Histidinol:NAD+ oxidoreductase (rxn00859_c), EC 1.1.1.23
   H2O + 2 NAD + L-Histidinol ⇌ 2 NADH + 3 H+ + L-Histidine  (cytosol)
   Genes: 47715_._165_._peg_._2200

30. thiazole phosphate synthesis (rxn09310_c)
   ATP + L-Tyrosine + L-Cysteine + 1-deoxy-D-xylulose5-phosphate → H2O + CO2 + PPi + AMP + L-Alanine + 2 H+ + 4-Methyl-5--2-phosphoethyl-thiazole + 4-Hydroxy-benzylalcohol  (cytosol)
   Genes: 47715_._165_._peg_._1154

31. O-Acylcarnitine acylhydrolase (rxn06062_c), EC 3.1.1.28
   H2O + O-Acylcarnitine ⇌ Carboxylic acid + H+ + Carnitine  (cytosol)
   Genes: 47715_._165_._peg_._2030

32. Acyl-CoA hydrolase (rxn05824_c), EC 3.1.2.18, 3.1.2.19, 3.1.2.20
   H2O + Acyl-CoA ⇌ CoA + Carboxylic acid + 2 H+  (cytosol)
   Genes: 47715_._165_._peg_._1841

33. palmitoyl-lipoteichoic acid synthesis (n=24), linked, glucose substituted (rxn10298_c), EC 2.4.1.52
   24 UDP-glucose + Palmitoyllipoteichoic acid (n=24), linked, unsubstituted ⇌ 24 UDP + Palmitoyllipoteichoic acid (n=24), linked, glucose substituted  (cytosol)
   Genes: 47715_._165_._peg_._132 or 47715_._165_._peg_._133 or 47715_._165_._peg_._2114 or 47715_._165_._peg_._2115 or 47715_._165_._peg_._2857 or 47715_._165_._peg_._2858

34. FACOAL160(ISO) (rxn05250_c), EC 6.2.1.3
   ATP + CoA + fa6 → PPi + AMP + fa6coa  (cytosol)
   Genes: 47715_._165_._peg_._1405

35. 14-methyl-pentadecanoyl-ACP:[acyl-carrier-protein] transferase (rxn05456_c), EC 2.3.1.0
   CoA + 2 H+ + 14-methyl-pentadecanoyl-ACP ⇌ fa6coa + ACP  (cytosol)
   Genes: 47715_._165_._peg_._1303

36. [Acyl-carrier-protein] acetyltransferase (rxn05457_c)
   CoA + Myristoyl-ACP ⇌ Myristoyl-CoA + ACP  (cytosol)
   Genes: 47715_._165_._peg_._1303

37. stearyl-ACP:[acyl-carrier-protein] transferase (rxn05459_c), EC 2.3.1.3
   CoA + H+ + Octodecanoyl-ACP ⇌ strcoa + ACP  (cytosol)
   Genes: 47715_._165_._peg_._1303

38. 13-methyl-tetra-decanoyl-ACP:[acyl-carrier-protein] transferase (rxn05453_c), EC 2.3.1.0
   CoA + 2 H+ + 13-methyl-tetra-decanoyl-ACP ⇌ fa3coa + ACP  (cytosol)
   Genes: 47715_._165_._peg_._1303

39. 2-methylbutanoyl-CoA:[acyl-carrier-protein] transferase (rxn05358_c), EC 2.3.1.0
   2-Methylbutyryl-CoA + ACP ⇌ CoA + H+ + 2-methylbutyryl-ACP  (cytosol)
   Genes: 47715_._165_._peg_._1303

40. 4-methyl-3-oxo-hexanoyl-ACP:malonyl-[acyl-carrier-protein] C-acyltransferase (decarboxylating) (rxn05359_c), EC 2.3.1.0
   Malonyl-acyl-carrierprotein- + 2-methylbutyryl-ACP → CO2 + ACP + 4-methyl-3-oxo-hexanoyl-ACP  (cytosol)
   Genes: 47715_._165_._peg_._1301 and 47715_._165_._peg_._1306

41. 2-methylpropionyl-CoA:[acyl-carrier-protein] transferase (rxn05408_c), EC 2.3.1.0
   Isobutyryl-CoA + ACP ⇌ CoA + H+ + isobutyryl-ACP  (cytosol)
   Genes: 47715_._165_._peg_._1303

42. 2-methylpropionyl-ACP:malonyl-[acyl-carrier-protein] C-acyltransferase (decarboxylating) (rxn05409_c), EC 2.3.1.0
   Malonyl-acyl-carrierprotein- + isobutyryl-ACP → CO2 + ACP + 4-methyl-3-oxo-pentanoyl-ACP  (cytosol)
   Genes: 47715_._165_._peg_._1301 and 47715_._165_._peg_._1306

43. 14-methyl-hexa-decanoyl-ACP:[acyl-carrier-protein] transferase (rxn05452_c), EC 2.3.1.0
   CoA + 2 H+ + 14-methyl-hexa-decanoyl-ACP ⇌ fa12coa + ACP  (cytosol)
   Genes: 47715_._165_._peg_._1303

44. anteisoheptadecanoyl-glycerol-3-phosphate O-acyltransferase (rxn10206_c), EC 2.3.1.15
   Glycerol-3-phosphate + fa12coa → CoA + 1-anteisoheptadecanoyl-sn-glycerol 3-phosphate  (cytosol)

45. anteisoheptadecanoyl-1-acylglycerol-3-phosphate O-acyltransferase (rxn10215_c), EC 2.3.1.51
   fa12coa + 1-anteisoheptadecanoyl-sn-glycerol 3-phosphate → CoA + H+ + 1,2-dianteisoheptadecanoyl-sn-glycerol 3-phosphate  (cytosol)

46. anteisoheptadecanoyl-Diacylglycerol kinase (rxn10254_c), EC 2.7.1.107
   ATP + 1,2-Dianteisoheptadecanoyl-sn-glycerol ⇌ ADP + 1,2-dianteisoheptadecanoyl-sn-glycerol 3-phosphate  (cytosol)
   Genes: 47715_._165_._peg_._1889

47. anteisoheptadecanoyl-phosphatidate cytidylyltransferase (rxn10221_c), EC 2.7.7.41
   CTP + 1,2-dianteisoheptadecanoyl-sn-glycerol 3-phosphate ⇌ PPi + H+ + CDP-1,2-dianteisoheptadecanoylglycerol  (cytosol)
   Genes: 47715_._165_._peg_._1625

48. anteisoheptadecanoyl-CDPdiacylglycerol:sn-glycerol-3-phosphate 3-phosphatidyltransferase (rxn10260_c), EC 2.7.8.5
   Glycerol-3-phosphate + CDP-1,2-dianteisoheptadecanoylglycerol ⇌ CMP + Dianteisoheptadecanoylphosphatidylglycerophosphate  (cytosol)
   Genes: 47715_._165_._peg_._811

49. anteisoheptadecanoyl-Phosphatidylglycerophosphate phosphohydrolase (rxn10266_c), EC 3.1.3.27
   H2O + Dianteisoheptadecanoylphosphatidylglycerophosphate → Phosphate + H+ + Dianteisoheptadecanoylphosphatidylglycerol  (cytosol)

50. anteisoheptadecanoyl-cardiolipin synthase (rxn10338_c)
   2 Dianteisoheptadecanoylphosphatidylglycerol → Glycerol + Anteisoheptadecanoylcardiolipin (B. subtilis)  (cytosol)

51. Glycerophosphodiester phosphodiesterase (Glycerophosphoglycerol) (rxn08669_c), EC 3.1.4.46
   H2O + Glycerophosphoglycerol ⇌ H+ + Glycerol-3-phosphate + Glycerol  (cytosol)
   Genes: 47715_._165_._peg_._1586 or 47715_._165_._peg_._318 or 47715_._165_._peg_._735

52. isopentadecanoyl-CDPdiacylglycerol:sn-glycerol-3-phosphate 3-phosphatidyltransferase (rxn10262_c), EC 2.7.8.5
   Glycerol-3-phosphate + CDP-1,2-diisopentadecanoylglycerol ⇌ CMP + Diisopentadecanoylphosphatidylglycerophosphate  (cytosol)
   Genes: 47715_._165_._peg_._811

53. anteisopentadecanoyl-CDPdiacylglycerol:sn-glycerol-3-phosphate 3-phosphatidyltransferase (rxn10263_c), EC 2.7.8.5
   Glycerol-3-phosphate + CDP-1,2-dianteisopentadecanoylglycerol ⇌ CMP + Dianteisopentadecanoylphosphatidylglycerophosphate  (cytosol)
   Genes: 47715_._165_._peg_._811

54. Phosphatidylglycerol synthase (n-C16:0) (rxn09111_c), EC 2.7.8.5
   Glycerol-3-phosphate + CDP-1,2-dihexadecanoylglycerol ⇌ CMP + Phosphatidylglycerophosphate dihexadecanoyl  (cytosol)
   Genes: 47715_._165_._peg_._811

55. Phosphatidylglycerol synthase (n-C18:1) (rxn09114_c), EC 2.7.8.5
   Glycerol-3-phosphate + CDP-1,2-dioctadec-11-enoylglycerol ⇌ CMP + Phosphatidylglycerophosphate dioctadec-11-enoyl  (cytosol)
   Genes: 47715_._165_._peg_._811

56. isohexadecanoyl-CDPdiacylglycerol:sn-glycerol-3-phosphate 3-phosphatidyltransferase (rxn10264_c), EC 2.7.8.5
   Glycerol-3-phosphate + CDP-1,2-diisohexadecanoylglycerol ⇌ CMP + Diisohexadecanoylphosphatidylglycerophosphate  (cytosol)
   Genes: 47715_._165_._peg_._811

57. glycerol-3-phosphate dehydrogenase (menaquinone-8) (rxn08557_c), EC 1.1.99.5
   Glycerol-3-phosphate + Menaquinone 8 → Glycerone-phosphate + Menaquinol 8  (cytosol)
   Genes: 47715_._165_._peg_._609

58. Phosphatidylglycerol synthase (n-C18:0) (rxn09113_c), EC 2.7.8.5
   Glycerol-3-phosphate + CDP-1,2-dioctadecanoylglycerol ⇌ CMP + Phosphatidylglycerophosphate dioctadecanoyl  (cytosol)
   Genes: 47715_._165_._peg_._811

59. Phosphatidylglycerol synthase (n-C14:1) (rxn09110_c), EC 2.7.8.5
   Glycerol-3-phosphate + CDP-1,2-ditetradec-7-enoylglycerol ⇌ CMP + Phosphatidylglycerophosphate ditetradec-7-enoyl  (cytosol)
   Genes: 47715_._165_._peg_._811

60. Phosphatidylglycerol synthase (n-C14:0) (rxn09109_c), EC 2.7.8.5
   Glycerol-3-phosphate + CDP-1,2-ditetradecanoylglycerol ⇌ CMP + Phosphatidylglycerophosphate ditetradecanoyl  (cytosol)
   Genes: 47715_._165_._peg_._811

61. isoheptadecanoyl-CDPdiacylglycerol:sn-glycerol-3-phosphate 3-phosphatidyltransferase (rxn10259_c), EC 2.7.8.5
   Glycerol-3-phosphate + CDP-1,2-diisoheptadecanoylglycerol ⇌ CMP + Diisoheptadecanoylphosphatidylglycerophosphate  (cytosol)
   Genes: 47715_._165_._peg_._811

62. isoheptadecanoyl-Phosphatidylglycerophosphate phosphohydrolase (rxn10265_c), EC 3.1.3.27
   H2O + Diisoheptadecanoylphosphatidylglycerophosphate → Phosphate + H+ + Diisoheptadecanoylphosphatidylglycerol  (cytosol)

63. isoheptadecanoyl-cardiolipin synthase (rxn10337_c)
   2 Diisoheptadecanoylphosphatidylglycerol → Glycerol + Isoheptadecanoylcardiolipin (B. subtilis)  (cytosol)

64. isotetradecanoyl-CDPdiacylglycerol:sn-glycerol-3-phosphate 3-phosphatidyltransferase (rxn10261_c), EC 2.7.8.5
   Glycerol-3-phosphate + CDP-1,2-diisotetradecanoylglycerol ⇌ CMP + Diisotetradecanoylphosphatidylglycerophosphate  (cytosol)
   Genes: 47715_._165_._peg_._811

65. Phosphatidylglycerol synthase (n-C12:0) (rxn09108_c), EC 2.7.8.5
   Glycerol-3-phosphate + CDP-1,2-didodecanoylglycerol ⇌ CMP + Phosphatidylglycerophosphate didodecanoyl  (cytosol)
   Genes: 47715_._165_._peg_._811

66. Phosphatidylglycerol synthase (n-C16:1) (rxn09112_c), EC 2.7.8.5
   Glycerol-3-phosphate + CDP-1,2-dihexadec-9-enoylglycerol ⇌ CMP + Phosphatidylglycerophosphate dihexadec-9-enoyl  (cytosol)
   Genes: 47715_._165_._peg_._811

67. isoheptadecanoyl-glycerol-3-phosphate O-acyltransferase (rxn10205_c), EC 2.3.1.15
   Glycerol-3-phosphate + fa11coa → CoA + 1-isoheptadecanoyl-sn-glycerol 3-phosphate  (cytosol)

68. isoheptadecanoyl-1-acylglycerol-3-phosphate O-acyltransferase (rxn10214_c), EC 2.3.1.51
   fa11coa + 1-isoheptadecanoyl-sn-glycerol 3-phosphate → CoA + H+ + 1,2-diisoheptadecanoyl-sn-glycerol 3-phosphate  (cytosol)

69. isoheptadecanoyl-Diacylglycerol kinase (rxn10253_c), EC 2.7.1.107
   ATP + 1,2-Diisoheptadecanoyl-sn-glycerol ⇌ ADP + 1,2-diisoheptadecanoyl-sn-glycerol 3-phosphate  (cytosol)
   Genes: 47715_._165_._peg_._1889

70. isoheptadecanoyl-phosphatidate cytidylyltransferase (rxn10220_c), EC 2.7.7.41
   CTP + 1,2-diisoheptadecanoyl-sn-glycerol 3-phosphate ⇌ PPi + H+ + CDP-1,2-diisoheptadecanoylglycerol  (cytosol)
   Genes: 47715_._165_._peg_._1625

71. isoheptadecanoyl-CDPdiacylglycerol-serine O-phosphatidyltransferase (rxn10226_c), EC 2.7.8.8
   L-Serine + CDP-1,2-diisoheptadecanoylglycerol → CMP + 2 H+ + Diisoheptadecanoylphosphatidylserine  (cytosol)

72. isoheptadecanoyl-phosphatidylserine decarboxylase (rxn10232_c), EC 4.1.1.65
   2 H+ + Diisoheptadecanoylphosphatidylserine → CO2 + Diisoheptadecanoylphosphatidylethanolamine  (cytosol)

73. Lysophospholipase L2 (2-acylglycerophosphotidate, n-C18:0) (rxn08822_c), EC 3.1.1.5
   2 H+ + Glycerol-3-phosphate + ocdca → H2O + 2-octadecanoyl-sn-glycerol 3-phosphate  (cytosol)

74. Phospholipase A1 (phosphatidate, n-C18:0) (periplasm) (rxn09128_c), EC 3.1.1.32
   H+ + ocdca + 2-octadecanoyl-sn-glycerol 3-phosphate → H2O + 1,2-dioctadecanoyl-sn-glycerol 3-phosphate  (cytosol)

75. CDP-diacylglycerol synthetase (n-C18:0) (rxn08311_c), EC 2.7.7.41
   CTP + 1,2-dioctadecanoyl-sn-glycerol 3-phosphate ⇌ PPi + H+ + CDP-1,2-dioctadecanoylglycerol  (cytosol)
   Genes: 47715_._165_._peg_._1625

76. diacylglycerol kinase (n-C18:0) (rxn08299_c), EC 2.7.1.107
   ATP + 1,2-Diacyl-sn-glycerol dioctadecanoyl ⇌ ADP + 1,2-dioctadecanoyl-sn-glycerol 3-phosphate  (cytosol)
   Genes: 47715_._165_._peg_._1889

77. anteisoheptadecanoyl-CDPdiacylglycerol-serine O-phosphatidyltransferase (rxn10227_c), EC 2.7.8.8
   L-Serine + CDP-1,2-dianteisoheptadecanoylglycerol → CMP + 2 H+ + Dianteisoheptadecanoylphosphatidylserine  (cytosol)

78. anteisoheptadecanoyl-phosphatidylserine decarboxylase (rxn10233_c), EC 4.1.1.65
   2 H+ + Dianteisoheptadecanoylphosphatidylserine → CO2 + Dianteisoheptadecanoylphosphatidylethanolamine  (cytosol)

79. 12-methyl-tetra-decanoyl-ACP:[acyl-carrier-protein] transferase (rxn05451_c), EC 2.3.1.0
   CoA + 2 H+ + 12-methyl-tetra-decanoyl-ACP ⇌ fa4coa + ACP  (cytosol)
   Genes: 47715_._165_._peg_._1303

80. 12-methyl-tridecanoyl-ACP:[acyl-carrier-protein] transferase (rxn05455_c), EC 2.3.1.0
   CoA + 2 H+ + 12-methyl-tridecanoyl-ACP ⇌ fa1coa + ACP  (cytosol)
   Genes: 47715_._165_._peg_._1303

81. 15-methyl-hexa-decanoyl-ACP:[acyl-carrier-protein] transferase (rxn05454_c), EC 2.3.1.0
   CoA + 2 H+ + 15-methyl-hexa-decanoyl-ACP ⇌ fa11coa + ACP  (cytosol)
   Genes: 47715_._165_._peg_._1303

82. 3-methylbutanoyl-CoA:[acyl-carrier-protein] transferase (rxn05383_c), EC 2.3.1.0
   Isovaleryl-CoA + ACP ⇌ CoA + H+ + isovaleryl-ACP  (cytosol)
   Genes: 47715_._165_._peg_._1303

83. 3-methylbutanoyl-ACP:malonyl-[acyl-carrier-protein] C-acyltransferase (decarboxylating) (rxn05384_c), EC 2.3.1.0
   Malonyl-acyl-carrierprotein- + isovaleryl-ACP → CO2 + ACP + 5-methyl-3-oxo-hexanoyl-ACP  (cytosol)
   Genes: 47715_._165_._peg_._1301 and 47715_._165_._peg_._1306

84. 5-methyl-3-oxo-hexanoyl-ACP:NADP+ oxidoreductase (rxn05385_c), EC 1.1.1.0
   NADPH + H+ + 5-methyl-3-oxo-hexanoyl-ACP → NADP + 5-methyl-3-hydroxy-hexanoyl-ACP  (cytosol)

85. 5-methyl-3-hydroxy-hexanoyl-ACP hydro-lyase (rxn05386_c), EC 4.2.1.0
   5-methyl-3-hydroxy-hexanoyl-ACP → H2O + 5-methyl-trans-hex-2-enoyl-ACP  (cytosol)

86. 5-methyl-trans-hex-2-enoyl-ACP:NADP+ oxidoreductase (A-specific) (rxn05387_c), EC 1.3.1.0
   NADPH + H+ + 5-methyl-trans-hex-2-enoyl-ACP → NADP + 5-methyl-hexanoyl-ACP  (cytosol)

87. 5-methyl-hexanoyl-ACP:malonyl-[acyl-carrier-protein] C-acyltransferase (decarboxylating) (rxn05388_c), EC 2.3.1.0
   Malonyl-acyl-carrierprotein- + 5-methyl-hexanoyl-ACP → CO2 + ACP + 7-methyl-3-oxo-octanoyl-ACP  (cytosol)
   Genes: 47715_._165_._peg_._1301 and 47715_._165_._peg_._1306

88. 7-methyl-3-oxo-octanoyl-ACP:NADP+ oxidoreductase (rxn05389_c), EC 1.1.1.0
   NADPH + H+ + 7-methyl-3-oxo-octanoyl-ACP → NADP + 7-methyl-3-hydroxy-octanoyl-ACP  (cytosol)

89. 7-methyl-3-hydroxy-octanoyl-ACP hydro-lyase (rxn05390_c), EC 4.2.1.0
   7-methyl-3-hydroxy-octanoyl-ACP → H2O + 7-methyl-trans-oct-2-enoyl-ACP  (cytosol)

90. 7-methyl-trans-oct-2-enoyl-ACP:NADP+ oxidoreductase (A-specific) (rxn05391_c), EC 1.3.1.0
   NADPH + H+ + 7-methyl-trans-oct-2-enoyl-ACP → NADP + 7-methyl-octanoyl-ACP  (cytosol)

91. 7-methyl-octanoyl-ACP:malonyl-[acyl-carrier-protein] C-acyltransferase (decarboxylating) (rxn05392_c), EC 2.3.1.0
   Malonyl-acyl-carrierprotein- + 7-methyl-octanoyl-ACP → CO2 + ACP + 9-methyl-3-oxo-decanoyl-ACP  (cytosol)
   Genes: 47715_._165_._peg_._1301 and 47715_._165_._peg_._1306

92. 9-methyl-3-oxo-decanoyl-ACP:NADP+ oxidoreductase (rxn05393_c), EC 1.1.1.0
   NADPH + H+ + 9-methyl-3-oxo-decanoyl-ACP → NADP + 9-methyl-3-hydroxy-decanoyl-ACP  (cytosol)

93. 9-methyl-3-hydroxy-decanoyl-ACP hydro-lyase (rxn05394_c), EC 4.2.1.0
   9-methyl-3-hydroxy-decanoyl-ACP → H2O + 9-methyl-trans-dec-2-enoyl-ACP  (cytosol)

94. 9-methyl-trans-dec-2-enoyl-ACP:NAD+ oxidoreductase (A-specific) (rxn05441_c), EC 1.3.1.0
   NADH + H+ + 9-methyl-trans-dec-2-enoyl-ACP → NAD + 9-methyl-decanoyl-ACP  (cytosol)

95. 9-methyl-decanoyl-ACP:malonyl-[acyl-carrier-protein] C-acyltransferase (decarboxylating) (rxn05396_c), EC 2.3.1.0
   Malonyl-acyl-carrierprotein- + 9-methyl-decanoyl-ACP → CO2 + ACP + 11-methyl-3-oxo-dodecanoyl-ACP  (cytosol)
   Genes: 47715_._165_._peg_._1301 and 47715_._165_._peg_._1306

96. 11-methyl-3-oxo-dodecanoyl-ACP:NADP+ oxidoreductase (rxn05397_c), EC 1.1.1.0
   NADPH + H+ + 11-methyl-3-oxo-dodecanoyl-ACP → NADP + 11-methyl-3-hydroxy-dodecanoyl-ACP  (cytosol)

97. 11-methyl-3-hydroxy-dodecanoyl-ACP hydro-lyase (rxn05398_c), EC 4.2.1.0
   11-methyl-3-hydroxy-dodecanoyl-ACP → H2O + 11-methyl-trans-dodec-2-enoyl-ACP  (cytosol)

98. 11-methyl-trans-dodec-2-enoyl-ACP:NAD+ oxidoreductase (A-specific) (rxn05442_c), EC 1.3.1.0
   NADH + H+ + 11-methyl-trans-dodec-2-enoyl-ACP → NAD + 11-methyl-dodecanoyl-ACP  (cytosol)

99. 11-methyl-dodecanoyl-ACP:malonyl-[acyl-carrier-protein] C-acyltransferase (decarboxylating) (rxn05400_c), EC 2.3.1.0
   Malonyl-acyl-carrierprotein- + 11-methyl-dodecanoyl-ACP → CO2 + ACP + 13-methyl-3-oxo-tetra-decanoyl-ACP  (cytosol)
   Genes: 47715_._165_._peg_._1301 and 47715_._165_._peg_._1306

100. 13-methyl-3-oxo-tetra-decanoyl-ACP:NADP+ oxidoreductase (rxn05401_c), EC 1.1.1.0
   NADPH + H+ + 13-methyl-3-oxo-tetra-decanoyl-ACP → NADP + 13-methyl-3-hydroxy-tetra-decanoyl-ACP  (cytosol)

101. 13-methyl-3-hydroxy-tetra-decanoyl-ACP hydro-lyase (rxn05402_c), EC 4.2.1.0
   13-methyl-3-hydroxy-tetra-decanoyl-ACP → H2O + 13-methyl-trans-tetra-dec-2-enoyl-ACP  (cytosol)

102. 13-methyl-trans-tetra-dec-2-enoyl-ACP:NAD+ oxidoreductase (A-specific) (rxn05443_c), EC 1.3.1.0
   NADH + H+ + 13-methyl-trans-tetra-dec-2-enoyl-ACP → NAD + 13-methyl-tetra-decanoyl-ACP  (cytosol)

103. 13-methyl-tetra-decanoyl-ACP:malonyl-[acyl-carrier-protein] C-acyltransferase (decarboxylating) (rxn05404_c), EC 2.3.1.0
   Malonyl-acyl-carrierprotein- + 13-methyl-tetra-decanoyl-ACP → CO2 + ACP + 15-methyl-3-oxo-hexa-decanoyl-ACP  (cytosol)
   Genes: 47715_._165_._peg_._1301 and 47715_._165_._peg_._1306

104. 15-methyl-3-oxo-hexa-decanoyl-ACP:NADP+ oxidoreductase (rxn05405_c), EC 1.1.1.0
   NADPH + H+ + 15-methyl-3-oxo-hexa-decanoyl-ACP → NADP + 15-methyl-3-hydroxy-hexa-decanoyl-ACP  (cytosol)

105. 15-methyl-3-hydroxy-hexa-decanoyl-ACP hydro-lyase (rxn05406_c), EC 4.2.1.0
   15-methyl-3-hydroxy-hexa-decanoyl-ACP → H2O + 15-methyl-trans-hexa-dec-2-enoyl-ACP  (cytosol)

106. 15-methyl-trans-hexa-dec-2-enoyl-ACP:NAD+ oxidoreductase (A-specific) (rxn05444_c), EC 1.3.1.0
   NADH + H+ + 15-methyl-trans-hexa-dec-2-enoyl-ACP → NAD + 15-methyl-hexa-decanoyl-ACP  (cytosol)

107. 4-methyl-3-oxo-hexanoyl-ACP:NADP+ oxidoreductase (rxn05360_c), EC 1.1.1.0
   NADPH + H+ + 4-methyl-3-oxo-hexanoyl-ACP → NADP + 4-methyl-3-hydroxy-hexanoyl-ACP  (cytosol)

108. 4-methyl-3-hydroxy-hexanoyl-ACP hydro-lyase (rxn05361_c), EC 4.2.1.0
   4-methyl-3-hydroxy-hexanoyl-ACP → H2O + 4-methyl-trans-hex-2-enoyl-ACP  (cytosol)

109. 4-methyl-trans-hex-2-enoyl-ACP:NAD+ oxidoreductase (A-specific) (rxn05433_c), EC 1.3.1.0
   NADH + H+ + 4-methyl-trans-hex-2-enoyl-ACP → NAD + 4-methyl-hexanoyl-ACP  (cytosol)

110. 4-methyl-hexanoyl-ACP:malonyl-[acyl-carrier-protein] C-acyltransferase (decarboxylating) (rxn05363_c), EC 2.3.1.0
   Malonyl-acyl-carrierprotein- + 4-methyl-hexanoyl-ACP → CO2 + ACP + 6-methyl-3-oxo-octanoyl-ACP  (cytosol)
   Genes: 47715_._165_._peg_._1301 and 47715_._165_._peg_._1306

111. 6-methyl-3-oxo-octanoyl-ACP:NADP+ oxidoreductase (rxn05364_c), EC 1.1.1.0
   NADPH + H+ + 6-methyl-3-oxo-octanoyl-ACP → NADP + 6-methyl-3-hydroxy-octanoyl-ACP  (cytosol)

112. 6-methyl-3-hydroxy-octanoyl-ACP hydro-lyase (rxn05365_c), EC 4.2.1.0
   6-methyl-3-hydroxy-octanoyl-ACP → H2O + 6-methyl-trans-oct-2-enoyl-ACP  (cytosol)

113. 6-methyl-trans-oct-2-enoyl-ACP:NAD+ oxidoreductase (A-specific) (rxn05434_c), EC 1.3.1.0
   NADH + H+ + 6-methyl-trans-oct-2-enoyl-ACP → NAD + 6-methyl-octanoyl-ACP  (cytosol)

114. 6-methyl-octanoyl-ACP:malonyl-[acyl-carrier-protein] C-acyltransferase (decarboxylating) (rxn05367_c), EC 2.3.1.0
   Malonyl-acyl-carrierprotein- + 6-methyl-octanoyl-ACP → CO2 + ACP + 8-methyl-3-oxo-decanoyl-ACP  (cytosol)
   Genes: 47715_._165_._peg_._1301 and 47715_._165_._peg_._1306

115. 8-methyl-3-oxo-decanoyl-ACP:NADP+ oxidoreductase (rxn05368_c), EC 1.1.1.0
   NADPH + H+ + 8-methyl-3-oxo-decanoyl-ACP → NADP + 8-methyl-3-hydroxy-decanoyl-ACP  (cytosol)

116. 8-methyl-3-hydroxy-decanoyl-ACP hydro-lyase (rxn05369_c), EC 4.2.1.0
   8-methyl-3-hydroxy-decanoyl-ACP → H2O + 8-methyl-trans-dec-2-enoyl-ACP  (cytosol)

117. 8-methyl-trans-dec-2-enoyl-ACP:NAD+ oxidoreductase (A-specific) (rxn05435_c), EC 1.3.1.0
   NADH + H+ + 8-methyl-trans-dec-2-enoyl-ACP → NAD + 8-methyl-decanoyl-ACP  (cytosol)

118. 8-methyl-decanoyl-ACP:malonyl-[acyl-carrier-protein] C-acyltransferase (decarboxylating) (rxn05371_c), EC 2.3.1.0
   Malonyl-acyl-carrierprotein- + 8-methyl-decanoyl-ACP → CO2 + ACP + 10-methyl-3-oxo-dodecanoyl-ACP  (cytosol)
   Genes: 47715_._165_._peg_._1301 and 47715_._165_._peg_._1306

119. 10-methyl-3-oxo-dodecanoyl-ACP:NADP+ oxidoreductase (rxn05372_c), EC 1.1.1.0
   NADPH + H+ + 10-methyl-3-oxo-dodecanoyl-ACP → NADP + 10-methyl-3-hydroxy-dodecanoyl-ACP  (cytosol)

120. 10-methyl-3-hydroxy-dodecanoyl-ACP hydro-lyase (rxn05373_c), EC 4.2.1.0
   10-methyl-3-hydroxy-dodecanoyl-ACP → H2O + 10-methyl-trans-dodec-2-enoyl-ACP  (cytosol)

121. 10-methyl-trans-dodec-2-enoyl-ACP:NAD+ oxidoreductase (A-specific) (rxn05436_c), EC 1.3.1.0
   NADH + H+ + 10-methyl-trans-dodec-2-enoyl-ACP → NAD + 10-methyl-dodecanoyl-ACP  (cytosol)

122. 10-methyl-dodecanoyl-ACP:malonyl-[acyl-carrier-protein] C-acyltransferase (decarboxylating) (rxn05375_c), EC 2.3.1.0
   Malonyl-acyl-carrierprotein- + 10-methyl-dodecanoyl-ACP → CO2 + ACP + 12-methyl-3-oxo-tetra-decanoyl-ACP  (cytosol)
   Genes: 47715_._165_._peg_._1301 and 47715_._165_._peg_._1306

123. 12-methyl-3-oxo-tetra-decanoyl-ACP:NADP+ oxidoreductase (rxn05376_c), EC 1.1.1.0
   NADPH + H+ + 12-methyl-3-oxo-tetra-decanoyl-ACP → NADP + 12-methyl-3-hydroxy-tetra-decanoyl-ACP  (cytosol)

124. 12-methyl-3-hydroxy-tetra-decanoyl-ACP hydro-lyase (rxn05377_c), EC 4.2.1.0
   12-methyl-3-hydroxy-tetra-decanoyl-ACP → H2O + 12-methyl-trans-tetra-dec-2-enoyl-ACP  (cytosol)

125. 12-methyl-trans-tetra-dec-2-enoyl-ACP:NAD+ oxidoreductase (A-specific) (rxn05437_c), EC 1.3.1.0
   NADH + H+ + 12-methyl-trans-tetra-dec-2-enoyl-ACP → NAD + 12-methyl-tetra-decanoyl-ACP  (cytosol)

126. 12-methyl-tetra-decanoyl-ACP:malonyl-[acyl-carrier-protein] C-acyltransferase (decarboxylating) (rxn05379_c), EC 2.3.1.0
   Malonyl-acyl-carrierprotein- + 12-methyl-tetra-decanoyl-ACP → CO2 + ACP + 14-methyl-3-oxo-hexa-decanoyl-ACP  (cytosol)
   Genes: 47715_._165_._peg_._1301 and 47715_._165_._peg_._1306

127. 14-methyl-3-oxo-hexa-decanoyl-ACP:NADP+ oxidoreductase (rxn05380_c), EC 1.1.1.0
   NADPH + H+ + 14-methyl-3-oxo-hexa-decanoyl-ACP → NADP + 14-methyl-3-hydroxy-hexa-decanoyl-ACP  (cytosol)

128. 14-methyl-3-hydroxy-hexa-decanoyl-ACP hydro-lyase (rxn05381_c), EC 4.2.1.0
   14-methyl-3-hydroxy-hexa-decanoyl-ACP → H2O + 14-methyl-trans-hexa-dec-2-enoyl-ACP  (cytosol)

129. 14-methyl-trans-hexa-dec-2-enoyl-ACP:NAD+ oxidoreductase (A-specific) (rxn05438_c), EC 1.3.1.0
   NADH + H+ + 14-methyl-trans-hexa-dec-2-enoyl-ACP → NAD + 14-methyl-hexa-decanoyl-ACP  (cytosol)

130. DNA replication (rxn13783_c)
   → DNA replication  (cytosol)
   Genes: (47715_._165_._peg_._1990 or 47715_._165_._peg_._1995 or 47715_._165_._peg_._1997 or 47715_._165_._peg_._477) and (47715_._165_._peg_._2074 or 47715_._165_._peg_._2358) and (47715_._165_._peg_._2240 or 47715_._165_._peg_._2551) and (47715_._165_._peg_._2643 or 47715_._165_._peg_._2644) and 47715_._165_._peg_._1550 and 47715_._165_._peg_._1803 and 47715_._165_._peg_._1814 and 47715_._165_._peg_._1815 and 47715_._165_._peg_._1822 and 47715_._165_._peg_._1983 and 47715_._165_._peg_._1984 and 47715_._165_._peg_._1988 and 47715_._165_._peg_._1989 and 47715_._165_._peg_._2335 and 47715_._165_._peg_._2645 and 47715_._165_._peg_._2653 and 47715_._165_._peg_._657 and 47715_._165_._peg_._663 and 47715_._165_._peg_._969

131. ATP:guanidinoethyyl-methyl-phosphate phosphotransferase (rxn03046_c), EC 2.7.3.7
   ATP + Guanidinoethyl methyl phosphate ⇌ ADP + H+ + N'-Phosphoguanidinoethyl methyl phosphate  (cytosol)
   Genes: 47715_._165_._peg_._402

132. ATP:D-ribose-5-phosphate 1-phosphotransferase (rxn00771_c), EC 2.7.1.18
   ATP + H+ + ribose-5-phosphate ⇌ ADP + Ribose 1,5-bisphosphate  (cytosol)
   Genes: 47715_._165_._peg_._1747

133. isopentadecanoyl-lipoteichoic acid synthesis (n=24), linked, glucose substituted (rxn10304_c), EC 2.4.1.52
   24 UDP-glucose + Isopentadecanoyllipoteichoic acid (n=24), linked, unsubstituted ⇌ 24 UDP + Isopentadecanoyllipoteichoic acid (n=24), linked, glucose substituted  (cytosol)
   Genes: 47715_._165_._peg_._132 or 47715_._165_._peg_._133 or 47715_._165_._peg_._2114 or 47715_._165_._peg_._2115 or 47715_._165_._peg_._2857 or 47715_._165_._peg_._2858

134. rxn03463 (rxn03463_c), EC 2.4.99.8
   CMP-N-acetylneuraminate + GT1a ⇌ CMP + H+ + GQ1  (cytosol)
   Genes: 47715_._165_._peg_._2083

135. Acylneuraminyl hydrolase (rxn03465_c), EC 3.2.1.18
   Neu5Ac + GT1b ⇌ H2O + GQ1  (cytosol)
   Genes: 47715_._165_._peg_._2481

136. Lactose galactohydrolase (rxn00816_c), EC 3.2.1.108, 3.2.1.23
   H2O + LACT ⇌ D-Glucose + Galactose  (cytosol)
   Genes: 47715_._165_._peg_._2065 or 47715_._165_._peg_._2065

137. Maltodextrin glucosidase (maltopentaose) (rxn08934_c)
   H2O + Maltopentaose ⇌ D-Glucose + Maltotetraose  (cytosol)
   Genes: 47715_._165_._peg_._2493

138. D-Glucose-1-phosphate:D-glucose-1-phosphate 6-phosphotransferase (rxn00013_c), EC 2.7.1.41
   2 H+ + 2 Glucose-1-phosphate ⇌ D-Glucose + D-glucose-1,6-biphosphate  (cytosol)
   Genes: 47715_._165_._peg_._91 or 47715_._165_._peg_._98

139. Maltodextrin glucosidase (maltohexaose) (rxn08935_c)
   H2O + Maltohexaose ⇌ D-Glucose + Maltopentaose  (cytosol)
   Genes: 47715_._165_._peg_._2493

140. Maltodextrin glucosidase (maltotetraose) (rxn08933_c)
   H2O + Maltotetraose ⇌ D-Glucose + Amylotriose  (cytosol)
   Genes: 47715_._165_._peg_._2493

141. D-glucose aldose-ketose-isomerase (rxn00223_c), EC 5.3.1.5
   D-Glucose ⇌ D-Fructose  (cytosol)
   Genes: 47715_._165_._peg_._1776 or 47715_._165_._peg_._500

142. ATP:D-fructose 6-phosphotransferase (rxn00547_c), EC 2.7.1.1, 2.7.1.4
   ATP + D-Fructose ⇌ ADP + H+ + D-fructose-6-phosphate  (cytosol)
   Genes: 47715_._165_._peg_._2916

143. ITP:D-fructose-6-phosphate 1-phosphotransferase (rxn00557_c), EC 2.7.1.11
   ITP + D-fructose-6-phosphate ⇌ H+ + IDP + D-fructose-1,6-bisphosphate  (cytosol)
   Genes: 47715_._165_._peg_._1506

144. UTP:D-fructose-6-phosphate 1-phosphotransferase (rxn00556_c), EC 2.7.1.11
   UTP + D-fructose-6-phosphate ⇌ UDP + H+ + D-fructose-1,6-bisphosphate  (cytosol)
   Genes: 47715_._165_._peg_._1506

145. ADP:D-fructose-6-phosphate 1-phosphotransferase (rxn04043_c), EC 2.7.1.146
   ADP + D-fructose-6-phosphate ⇌ AMP + 2 H+ + D-fructose-1,6-bisphosphate  (cytosol)
   Genes: 47715_._165_._peg_._2142

146. CTP:D-fructose-6-phosphate 1-phosphotransferase (rxn00554_c), EC 2.7.1.11
   CTP + D-fructose-6-phosphate ⇌ H+ + CDP + D-fructose-1,6-bisphosphate  (cytosol)
   Genes: 47715_._165_._peg_._1506

147. D-Mannitol-1-phosphate:NAD+ 5-oxidoreductase (rxn00546_c), EC 1.1.1.17
   NAD + D-mannitol-1-phosphate ⇌ NADH + H+ + D-fructose-6-phosphate  (cytosol)
   Genes: 47715_._165_._peg_._2585 or 47715_._165_._peg_._2585

148. D-mannose-6-phosphate aldose-ketose-isomerase (rxn00559_c), EC 5.3.1.8
   D-mannose-6-phosphate ⇌ D-fructose-6-phosphate  (cytosol)
   Genes: 47715_._165_._peg_._2060

149. D-glucose-6-phosphate aldose-ketose-isomerase (rxn00558_c), EC 5.3.1.9
   D-glucose-6-phosphate ⇌ D-fructose-6-phosphate  (cytosol)
   Genes: 47715_._165_._peg_._1776 or 47715_._165_._peg_._500

150. Maltodextrin glucosidase (maltoheptaose) (rxn08936_c)
   H2O + Maltoheptaose ⇌ D-Glucose + Maltohexaose  (cytosol)
   Genes: 47715_._165_._peg_._2493

151. beta-glucosidase (methyl-alpha-D-glucoside) (rxn09978_c), EC 3.2.1.21
   H2O + alpha-Methyl-D-glucoside ⇌ D-Glucose + Methanol  (cytosol)
   Genes: 47715_._165_._peg_._2481